Pathway: Metabolic pathways - Panacibacter ginsenosidivorans (part 7 of 7)
KEGG pathway pgin01100
Organism: Panacibacter ginsenosidivorans (Prokaryotes > Bacteria > Bacteroidota > Panacibacter)
Derived from the reference map by orthology, which does not show that the pathway is active here.

Further reactions
* Lactosylceramide <=> Globotriaosylceramide. H2O + Globotriaosylceramide <=> D-Galactose + Lactosylceramide (R05961, EC 3.2.1.22). Catalysed by alpha-galactosidase: FRZ67_14290.
* Globotriaosylceramide <=> Globoside. H2O + Globoside <=> N-Acetyl-D-galactosamine + Globotriaosylceramide (R05963, EC 3.2.1.52). Catalysed by hexosaminidase: FRZ67_05150, FRZ67_13035, FRZ67_18030.
* GM3 <=> GM2. GM2 + H2O <=> GM3 + N-Acetyl-D-galactosamine (R06004, EC 3.2.1.52). Catalysed by hexosaminidase: FRZ67_05150, FRZ67_13035, FRZ67_18030.
* 4-Deoxy-L-threo-hex-4-enopyranuronate <=> 5-Dehydro-4-deoxy-D-glucuronate (R13196, EC 4.2.99.25). Catalysed by unsaturated pyranuronate lyase: FRZ67_02335.
* Ethanolamine <=> Acetaldehyde. Ethanolamine <=> Acetaldehyde + Ammonia (R00749, EC 4.3.1.7). Catalysed by ethanolamine ammonia-lyase large subunit: FRZ67_21175; ethanolamine ammonia-lyase small subunit: FRZ67_21170.
* Cardiolipin <=> Phosphatidylglycerol. 2 Phosphatidylglycerol <=> Cardiolipin + Glycerol (R07390, EC 2.7.8.-). Catalysed by cardiolipin synthase A/B: FRZ67_02590, cls (FRZ67_04535).
* D-Glucose 6-phosphate <=> D-Glucose. ATP + D-Glucose <=> ADP + D-Glucose 6-phosphate (R00299, EC 2.7.1.2). Catalysed by glucokinase: FRZ67_04295, FRZ67_04920.
* D-Glucose 6-phosphate <=> D-Fructose 6-phosphate (R00771, EC 5.3.1.9). Catalysed by glucose-6-phosphate isomerase: FRZ67_05090.
* D-Ornithine <=> 5-Amino-2-oxopentanoic acid. D-Ornithine + H2O + Oxygen <=> 5-Amino-2-oxopentanoic acid + Ammonia + Hydrogen peroxide (R02457, EC 1.4.3.3). Catalysed by D-amino-acid oxidase: FRZ67_01350.
* Lactosylceramide <=> Glucosylceramide. Lactosylceramide + H2O <=> Glucosylceramide + D-Galactose (R03355, EC 3.2.1.23). Catalysed by beta-galactosidase: FRZ67_03250.
* Lactosylceramide sulfate <=> Gangliotriaosylceramide-II3 sulfate. Gangliotriaosylceramide-II3 sulfate + H2O <=> Lactosylceramide sulfate + N-Acetyl-D-galactosamine (R12963, EC 3.2.1.52). Catalysed by hexosaminidase: FRZ67_05150, FRZ67_13035, FRZ67_18030.
* Lactosylceramide <=> Lactosylceramide sulfate. Lactosylceramide sulfate + H2O <=> Lactosylceramide + Sulfate (R12961, EC 3.1.6.8). Catalysed by arylsulfatase A: FRZ67_16770, FRZ67_20825, FRZ67_22100.
* Glutathione <=> Cys-Gly. Glutathione + H2O <=> Cys-Gly + L-Glutamate (R00494, EC 3.4.19.13). Catalysed by gamma-glutamyltranspeptidase / glutathione hydrolase: FRZ67_06595, ggt (FRZ67_14810).
* Cys-Gly <=> Glycine + L-Cysteine. Cys-Gly + H2O <=> L-Cysteine + Glycine (R00899, EC 3.4.11.2). Catalysed by aminopeptidase N: FRZ67_06965.
* Glutathione <=> (5-L-Glutamyl)-L-amino acid. Glutathione + L-Amino acid <=> Cys-Gly + (5-L-Glutamyl)-L-amino acid (R01262, EC 2.3.2.2). Catalysed by gamma-glutamyltranspeptidase / glutathione hydrolase: FRZ67_06595, ggt.
* R-S-Glutathione <=> R-S-Cysteinylglycine. R-S-Glutathione + H2O <=> R-S-Cysteinylglycine + L-Glutamate (R03916, EC 2.3.2.2). Catalysed by gamma-glutamyltranspeptidase / glutathione hydrolase: FRZ67_06595, ggt.
* R-S-Cysteinylglycine <=> S-Substituted L-cysteine. R-S-Cysteinylglycine + H2O <=> S-Substituted L-cysteine + Glycine (R04951, EC 3.4.11.2). Catalysed by aminopeptidase N: FRZ67_06965.
* Glutathione disulfide <=> Glutathione. Hydrogen peroxide + 2 Glutathione <=> Glutathione disulfide + 2 H2O (R00274, EC 1.11.1.9). Catalysed by glutathione peroxidase: FRZ67_10060, FRZ67_19600.
* L-Fucono-1,5-lactone <=> L-Fuconate. L-Fucono-1,5-lactone + H2O <=> L-Fuconate (R10689, EC 3.1.1.120). Catalysed by L-fucono-1,5-lactonase: FRZ67_19510.
* (R)-2,3-Dihydroxypropane-1-sulfonate <=> (2R)-3-Sulfolactate. (R)-2,3-Dihydroxypropane-1-sulfonate + 2 NAD+ + H2O <=> (2R)-3-Sulfolactate + 2 NADH + 2 H+ (R09545, EC 1.1.1.308). Catalysed by sulfopropanediol 3-dehydrogenase: hisD (FRZ67_05840).
* Nitroalkane <=> Nitrite. Ethylnitronate + Oxygen + Reduced FMN <=> Acetaldehyde + Nitrite + FMN + H2O (R00025, EC 1.13.12.16). Catalysed by nitronate monooxygenase: FRZ67_20400.
* Peptide <=> L-Proline. Peptide + H2O <=> L-Proline + Peptide (R00135, EC 3.4.11.5). Catalysed by proline iminopeptidase: FRZ67_06155, FRZ67_08125, FRZ67_12485.
* 4-Carboxy-4-hydroxy-2-oxoadipate <=> Oxaloacetate. 4-Carboxy-4-hydroxy-2-oxoadipate <=> Oxaloacetate + Pyruvate (R00350, EC 4.1.3.17). Catalysed by 4-hydroxy-4-methyl-2-oxoglutarate aldolase: FRZ67_00455.
* 4-Hydroxy-2-oxoglutarate <=> Glyoxylate. 4-Hydroxy-2-oxoglutarate <=> Pyruvate + Glyoxylate (R00470, EC 4.1.3.42). Catalysed by 2-dehydro-3-deoxyphosphogluconate aldolase / (4S)-4-hydroxy-2-oxoglutarate aldolase: FRZ67_04805, FRZ67_08170.
* L-Asparagine <=> L-Aspartate. L-Asparagine + H2O <=> L-Aspartate + Ammonia (R00485, EC 3.5.1.1). Catalysed by L-asparaginase: FRZ67_12525; L-asparaginase / beta-aspartyl-peptidase: FRZ67_02455, FRZ67_17650.
* L-Asparagine <=> L-Aspartate. ATP + L-Aspartate + L-Glutamine + H2O <=> AMP + Diphosphate + L-Asparagine + L-Glutamate (R00578, EC 6.3.5.4). Catalysed by asparagine synthase (glutamine-hydrolysing): asnB (FRZ67_11800), asnB (FRZ67_17900).
* ITP <=> IMP. ITP + H2O <=> IMP + Diphosphate (R00720, EC 3.6.1.66). Catalysed by XTP/dITP diphosphohydrolase: rdgB.
* ITP <=> IDP. ATP + IDP <=> ADP + ITP (R00722, EC 2.7.4.6). Catalysed by nucleoside-diphosphate kinase: FRZ67_05055.
* Ethanol <=> Acetaldehyde. Ethanol + NADP+ <=> Acetaldehyde + NADPH + H+ (R00746, EC 1.1.1.2). Catalysed by alcohol dehydrogenase (NADP+): FRZ67_22855.
* Ethanol <=> Acetaldehyde. Ethanol + NAD+ <=> Acetaldehyde + NADH + H+ (R00754, EC 1.1.1.1). Catalysed by alcohol dehydrogenase, propanol-preferring: FRZ67_00095.
* Dolichyl phosphate D-mannose <=> GDP-mannose + Dolichyl phosphate. GDP-mannose + Dolichyl phosphate <=> GDP + Dolichyl phosphate D-mannose (R01009, EC 2.4.1.83). Catalysed by dolichol-phosphate mannosyltransferase: FRZ67_22280.
* D-Ribose <=> D-Ribose 5-phosphate. ATP + D-Ribose <=> ADP + D-Ribose 5-phosphate (R01051, EC 2.7.1.15). Catalysed by ribokinase: rbsK (FRZ67_04830).
* ADP-ribose <=> D-Ribose 5-phosphate. ADP-ribose + H2O <=> AMP + D-Ribose 5-phosphate (R01054, EC 3.6.1.13, 3.6.1.-). Catalysed by ADP-ribose diphosphatase: FRZ67_22425.
* O-Acetyl-L-homoserine <=> L-Homocysteine. O-Acetyl-L-homoserine + Hydrogen sulfide <=> L-Homocysteine + Acetate (R01287, EC 2.5.1.49). Catalysed by O-acetylhomoserine (thiol)-lyase: FRZ67_00705.
* 2-Oxosuccinamate <=> Oxaloacetate. 2-Oxosuccinamate + H2O <=> Oxaloacetate + Ammonia (R00348, EC 3.5.1.3). Catalysed by omega-amidase: FRZ67_10555.
* Acyl-[acyl-carrier protein] <=> trans-2,3-Dehydroacyl-[acyl-carrier protein]. Acyl-[acyl-carrier protein] + NADP+ <=> trans-2,3-Dehydroacyl-[acyl-carrier protein] + NADPH + H+ (R01404, EC 1.3.1.10). Catalysed by enoyl-[acyl-carrier protein] reductase I: FRZ67_17155.
* 1,4-beta-D-Xylan <=> D-Xylose. D-Xylose + 1,4-beta-D-Xylan <=> 1,4-beta-D-Xylan + H2O (R01433, EC 3.2.1.37). Catalysed by xylan 1,4-beta-xylosidase: FRZ67_13315, FRZ67_20790.
* 2-Dehydro-3-deoxy-D-xylonate <=> 2,5-Dioxopentanoate. 2-Dehydro-3-deoxy-D-xylonate <=> 2,5-Dioxopentanoate + H2O (R09186, EC 4.2.1.141). Catalysed by 2-dehydro-3-deoxy-D-arabinonate dehydratase: FRZ67_04845.
* D-Xylose <=> D-Xylulose (R01432, EC 5.3.1.5). Catalysed by xylose isomerase: xylA.
* D-Xylose <=> Xylitol. Xylitol + Oxygen <=> D-Xylose + Hydrogen peroxide (R07152, EC 1.1.3.41). Catalysed by alditol oxidase: FRZ67_06325.
* Cob(I)alamin <=> Cobamide coenzyme. ATP + Cob(I)alamin <=> Triphosphate + Cobamide coenzyme (R01492, EC 2.5.1.17). Catalysed by cob(I)alamin adenosyltransferase: FRZ67_06500.
* Deoxycytidine <=> dCMP. dCMP + H2O <=> Deoxycytidine + Orthophosphate (R01664, EC 3.1.3.5). Catalysed by 5'/3'-nucleotidase: surE.
* Deoxycytidine <=> dCMP. ATP + Deoxycytidine <=> ADP + dCMP (R01666, EC 2.7.1.74). Catalysed by deoxyadenosine/deoxycytidine kinase: FRZ67_22250.
* Pyridoxal <=> Pyridoxamine. Pyridoxamine + H2O + Oxygen <=> Pyridoxal + Ammonia + Hydrogen peroxide (R01710, EC 1.4.3.5). Catalysed by pyridoxamine 5'-phosphate oxidase: pdxH.
* Pyridoxal <=> Pyridoxine. Pyridoxine + Oxygen <=> Pyridoxal + Hydrogen peroxide (R01711, EC 1.4.3.5). Catalysed by pyridoxamine 5'-phosphate oxidase: pdxH.
* (R)-S-Lactoylglutathione <=> (R)-Lactate. (R)-S-Lactoylglutathione + H2O <=> Glutathione + (R)-Lactate (R01736, EC 3.1.2.6). Catalysed by hydroxyacylglutathione hydrolase: FRZ67_09200, FRZ67_10880, FRZ67_15305.
* O-Acetyl-L-homoserine <=> L-Homoserine. Acetyl-CoA + L-Homoserine <=> CoA + O-Acetyl-L-homoserine (R01776, EC 2.3.1.31). Catalysed by homoserine O-acetyltransferase/O-succinyltransferase: metX.
* D-Glucosamine <=> D-Glucosaminide. D-Glucosamine + D-Glucosaminide <=> D-Glucosaminide + H2O (R01966, EC 3.2.1.165). Catalysed by exo-1,4-beta-D-glucosaminidase: FRZ67_21820.
* O-Acetyl-L-homoserine <=> L-Homocysteine. O-Acetyl-L-homoserine + Thiosulfate + Thioredoxin + H+ <=> L-Homocysteine + Sulfite + Thioredoxin disulfide + Acetate (R02026). Catalysed by O-acetylhomoserine (thiol)-lyase: FRZ67_00705.
* Imidazole-4-acetaldehyde <=> Imidazole-4-acetate. Imidazole-4-acetaldehyde + NAD+ + H2O <=> Imidazole-4-acetate + NADH + H+ (R04065, EC 1.2.1.3). Catalysed by aldehyde dehydrogenase (NAD+): FRZ67_10055.
* N-Methylhistamine <=> Methylimidazole acetaldehyde. N-Methylhistamine + H2O + Oxygen <=> Methylimidazole acetaldehyde + Ammonia + Hydrogen peroxide (R04674, EC 1.4.3.4). Catalysed by monoamine oxidase: FRZ67_06755.
* Mannitol <=> D-Mannitol 1-phosphate. D-Mannitol 1-phosphate + H2O <=> Mannitol + Orthophosphate (R02167, EC 3.1.3.22). Catalysed by mannitol-1-/sugar-/sorbitol-6-/2-deoxyglucose-6-phosphatase: hxpB (FRZ67_21080).
* Nicotinamide-beta-riboside <=> Nicotinamide. Nicotinamide-beta-riboside + Orthophosphate <=> Nicotinamide + alpha-D-Ribose 1-phosphate (R02294, EC 2.4.2.1). Catalysed by purine-nucleoside phosphorylase: FRZ67_22350.
* Nicotinamide-beta-riboside <=> Nicotinamide D-ribonucleotide. Nicotinamide D-ribonucleotide + H2O <=> Nicotinamide-beta-riboside + Orthophosphate (R02323, EC 3.1.3.5). Catalysed by 5'/3'-nucleotidase: surE.
* Nicotinamide D-ribonucleotide <=> NAD+. ATP + Nicotinamide D-ribonucleotide <=> Diphosphate + NAD+ (R00137, EC 2.7.7.18). Catalysed by nicotinate-nucleotide adenylyltransferase: FRZ67_12615.
* L-Rhamnose <=> L-Rhamnulose (R02437, EC 5.3.1.14). Catalysed by L-rhamnose isomerase / sugar isomerase: FRZ67_18295.
* Deoxycytidine <=> Deoxyuridine. Deoxycytidine + H2O <=> Deoxyuridine + Ammonia (R02485, EC 3.5.4.5). Catalysed by cytidine deaminase: FRZ67_02730.
* Deoxyuridine <=> dUMP. ATP + Deoxyuridine <=> ADP + dUMP (R02099, EC 2.7.1.21). Catalysed by thymidine kinase: FRZ67_03410.
* Deoxyuridine <=> dUMP. dUMP + H2O <=> Deoxyuridine + Orthophosphate (R02102, EC 3.1.3.5). Catalysed by 5'/3'-nucleotidase: surE.
* Deoxyuridine <=> Uracil. Deoxyuridine + Orthophosphate <=> Uracil + 2-Deoxy-D-ribose 1-phosphate (R02484, EC 2.4.2.3, 2.4.2.1). Catalysed by uridine phosphorylase: FRZ67_20555; purine-nucleoside phosphorylase: FRZ67_22350.
* (R)-S-Lactoylglutathione <=> Methylglyoxal. (R)-S-Lactoylglutathione <=> Glutathione + Methylglyoxal (R02530, EC 4.4.1.5). Catalysed by lactoylglutathione lyase: FRZ67_00965, FRZ67_19630.
* beta-D-Fructose 6-phosphate <=> alpha-D-Glucose 6-phosphate. alpha-D-Glucose 6-phosphate <=> beta-D-Fructose 6-phosphate (R02740, EC 5.3.1.9). Catalysed by glucose-6-phosphate isomerase: FRZ67_05090.
* 2-Deoxy-D-ribose 5-phosphate <=> D-Glyceraldehyde 3-phosphate. 2-Deoxy-D-ribose 5-phosphate <=> D-Glyceraldehyde 3-phosphate + Acetaldehyde (R01066, EC 4.1.2.4). Catalysed by deoxyribose-phosphate aldolase: deoC (FRZ67_07480), deoC (FRZ67_15720).
* 2-Deoxy-D-ribose 5-phosphate <=> Deoxyribose. 2-Deoxy-D-ribose 5-phosphate + ADP <=> Deoxyribose + ATP (R02750, EC 2.7.1.15). Catalysed by ribokinase: rbsK.
* 3-Oxoacyl-[acyl-carrier protein] <=> (3R)-3-Hydroxyacyl-[acyl-carrier protein]. (3R)-3-Hydroxyacyl-[acyl-carrier protein] + NADP+ <=> 3-Oxoacyl-[acyl-carrier protein] + NADPH + H+ (R02767, EC 1.1.1.100). Catalysed by 3-oxoacyl-[acyl-carrier protein] reductase: FRZ67_05845, FRZ67_10850, fabG.
* (3R)-3-Hydroxyacyl-[acyl-carrier protein] <=> trans-2,3-Dehydroacyl-[acyl-carrier protein]. (3R)-3-Hydroxyacyl-[acyl-carrier protein] <=> trans-2,3-Dehydroacyl-[acyl-carrier protein] + H2O (R10208, EC 4.2.1.59). Catalysed by 3-hydroxyacyl-[acyl-carrier protein] dehydratase / trans-2-decenoyl-[acyl-carrier protein] isomerase: fabA; 3-hydroxyacyl-[acyl-carrier-protein] dehydratase: FRZ67_19895; UDP-3-O-[3-hydroxymyristoyl] N-acetylglucosamine deacetylase / 3-hydroxyacyl-[acyl-carrier-protein] dehydratase: FRZ67_15865.
* UDP-N-acetylmuramoyl-L-alanine <=> UDP-N-acetylmuramoyl-L-alanyl-D-glutamate. ATP + UDP-N-acetylmuramoyl-L-alanine + D-Glutamate <=> ADP + Orthophosphate + UDP-N-acetylmuramoyl-L-alanyl-D-glutamate (R02783, EC 6.3.2.9). Catalysed by UDP-N-acetylmuramoylalanine--D-glutamate ligase: murD (FRZ67_16505).
* UDP-N-acetylmuramoyl-L-alanyl-gamma-D-glutamyl-L-lysine <=> UDPMurNAc(oyl-L-Ala-D-gamma-Glu-L-Lys-D-Ala-D-Ala). ATP + UDP-N-acetylmuramoyl-L-alanyl-gamma-D-glutamyl-L-lysine + D-Alanyl-D-alanine <=> ADP + Orthophosphate + UDPMurNAc(oyl-L-Ala-D-gamma-Glu-L-Lys-D-Ala-D-Ala) (R04573, EC 6.3.2.10). Catalysed by Alr-MurF fusion protein: FRZ67_13285; UDP-N-acetylmuramoyl-tripeptide--D-alanyl-D-alanine ligase: FRZ67_14160.
* UDPMurNAc(oyl-L-Ala-D-gamma-Glu-L-Lys-D-Ala-D-Ala) <=> MurAc(oyl-L-Ala-D-gamma-Glu-L-Lys-D-Ala-D-Ala)-diphospho-undecaprenol. UDPMurNAc(oyl-L-Ala-D-gamma-Glu-L-Lys-D-Ala-D-Ala) + di-trans,poly-cis-Undecaprenyl phosphate <=> UMP + MurAc(oyl-L-Ala-D-gamma-Glu-L-Lys-D-Ala-D-Ala)-diphospho-undecaprenol (R05629, EC 2.7.8.13). Catalysed by phospho-N-acetylmuramoyl-pentapeptide-transferase: FRZ67_16500.
* MurAc(oyl-L-Ala-D-gamma-Glu-L-Lys-D-Ala-D-Ala)-diphospho-undecaprenol <=> Undecaprenyl-diphospho-N-acetylmuramoyl-(N-acetylglucosamine)-L-alanyl-gamma-D-glutamyl-L-lysyl-D-alanyl-D-alanine. MurAc(oyl-L-Ala-D-gamma-Glu-L-Lys-D-Ala-D-Ala)-diphospho-undecaprenol + UDP-N-acetyl-alpha-D-glucosamine <=> Undecaprenyl-diphospho-N-acetylmuramoyl-(N-acetylglucosamine)-L-alanyl-gamma-D-glutamyl-L-lysyl-D-alanyl-D-alanine + UDP (R05662, EC 2.4.1.227). Catalysed by UDP-N-acetylglucosamine--N-acetylmuramyl-(pentapeptide) pyrophosphoryl-undecaprenol N-acetylglucosamine transferase: murG.
* XTP <=> Xanthosine 5'-phosphate. XTP + H2O <=> Xanthosine 5'-phosphate + Diphosphate (R02720, EC 3.6.1.66). Catalysed by XTP/dITP diphosphohydrolase: rdgB.
* 5-Hydroxyindoleacetaldehyde <=> Serotonin. Serotonin + H2O + Oxygen <=> 5-Hydroxyindoleacetaldehyde + Ammonia + Hydrogen peroxide (R02908, EC 1.4.3.4). Catalysed by monoamine oxidase: FRZ67_06755.
* Pantetheine <=> Pantetheine 4'-phosphate. ATP + Pantetheine <=> ADP + Pantetheine 4'-phosphate (R02971, EC 2.7.1.33). Catalysed by type III pantothenate kinase: FRZ67_09265.
* UDP-N-acetylmuramoyl-L-alanine <=> UDP-N-acetylmuramate. ATP + UDP-N-acetylmuramate + L-Alanine <=> ADP + Orthophosphate + UDP-N-acetylmuramoyl-L-alanine (R03193, EC 6.3.2.8). Catalysed by UDP-N-acetylmuramate--alanine ligase: FRZ67_06905, FRZ67_16520.
* 4-Trimethylammoniobutanal <=> 4-Trimethylammoniobutanoate. 4-Trimethylammoniobutanal + NAD+ + H2O <=> 4-Trimethylammoniobutanoate + NADH + H+ (R03283, EC 1.2.1.3). Catalysed by aldehyde dehydrogenase (NAD+): FRZ67_10055.
* 2-Carboxy-2,5-dihydro-5-oxofuran-2-acetate <=> 3-Carboxy-cis,cis-muconate (R03307, EC 5.5.1.2). Catalysed by 3-carboxy-cis,cis-muconate cycloisomerase: pcaB (FRZ67_05930).
* 3-Carboxy-cis,cis-muconate <=> 3,4-Dihydroxybenzoate. 3,4-Dihydroxybenzoate + Oxygen <=> 3-Carboxy-cis,cis-muconate (R01631, EC 1.13.11.3). Catalysed by protocatechuate 3,4-dioxygenase, alpha subunit: pcaG (FRZ67_05910); protocatechuate 3,4-dioxygenase, beta subunit: pcaH (FRZ67_05905).
* 2-Carboxy-2,5-dihydro-5-oxofuran-2-acetate <=> 2-Oxo-2,3-dihydrofuran-5-acetate. 2-Carboxy-2,5-dihydro-5-oxofuran-2-acetate <=> 2-Oxo-2,3-dihydrofuran-5-acetate + CO2 (R03470, EC 4.1.1.44). Catalysed by 4-carboxymuconolactone decarboxylase: pcaC (FRZ67_05900).
* 3'-AMP <=> Adenosine. 3'-AMP + H2O <=> Adenosine + Orthophosphate (R01562, EC 3.1.3.6). Catalysed by 5'/3'-nucleotidase: surE.
* 3'-UMP <=> Uridine. 3'-UMP + H2O <=> Uridine + Orthophosphate (R01877, EC 3.1.3.6). Catalysed by 5'/3'-nucleotidase: surE.
* Carbamate <=> Carbamoyl phosphate. ATP + Carbamate <=> ADP + Carbamoyl phosphate (R01395, EC 6.3.5.5). Catalysed by carbamoyl-phosphate synthase large subunit: carB; carbamoyl-phosphate synthase small subunit: carA.
* D-Allose 6-phosphate <=> D-Allulose 6-phosphate (R09030, EC 5.3.1.6). Catalysed by ribose 5-phosphate isomerase B: rpiB.
* L-Selenocysteine <=> L-Alanine + Hydrogen selenide. L-Selenocysteine + Reduced acceptor <=> Hydrogen selenide + L-Alanine + Acceptor (R03599, EC 4.4.1.16). Catalysed by cysteine desulfurase / selenocysteine lyase: FRZ67_03920.
* Glutaminyl-tRNA <=> L-Glutamine. ATP + L-Glutamine + tRNA(Gln) <=> AMP + Diphosphate + Glutaminyl-tRNA (R03652, EC 6.1.1.18). Catalysed by glutaminyl-tRNA synthetase: FRZ67_05250.
* Aminoacetone <=> Methylglyoxal. Aminoacetone + H2O + Oxygen <=> Methylglyoxal + Ammonia + Hydrogen peroxide (R02529, EC 1.4.3.4). Catalysed by monoamine oxidase: FRZ67_06755.
* Glutaminyl-tRNA <=> L-Glutamyl-tRNA(Gln). Glutaminyl-tRNA + L-Glutamate + Orthophosphate + ADP <=> L-Glutamyl-tRNA(Gln) + L-Glutamine + ATP + H2O (R03905, EC 6.3.5.7). Catalysed by aspartyl-tRNA(Asn)/glutamyl-tRNA(Gln) amidotransferase subunit A: gatA (FRZ67_09990); aspartyl-tRNA(Asn)/glutamyl-tRNA(Gln) amidotransferase subunit B: gatB (FRZ67_14675); aspartyl-tRNA(Asn)/glutamyl-tRNA(Gln) amidotransferase subunit C: gatC (FRZ67_06510).
* 3'-CMP <=> Cytidine. 3'-CMP + H2O <=> Cytidine + Orthophosphate (R02370, EC 3.1.3.6). Catalysed by 5'/3'-nucleotidase: surE.
* Globoside <=> alpha-D-Galactosyl-(1->4)-beta-D-galactosyl-(1->4)-beta-D-glucosyl-(1<->1)-ceramide. alpha-D-Galactosyl-(1->4)-beta-D-galactosyl-(1->4)-beta-D-glucosyl-(1<->1)-ceramide + N-Acetyl-D-galactosamine <=> Globoside + H2O (R04184, EC 3.2.1.52). Catalysed by hexosaminidase: FRZ67_05150, FRZ67_13035, FRZ67_18030.
* alpha-D-Galactosyl-(1->4)-beta-D-galactosyl-(1->4)-beta-D-glucosyl-(1<->1)-ceramide <=> Lactosylceramide. alpha-D-Galactosyl-(1->4)-beta-D-galactosyl-(1->4)-beta-D-glucosyl-(1<->1)-ceramide + H2O <=> D-Galactose + Lactosylceramide (R03618, EC 3.2.1.22). Catalysed by alpha-galactosidase: FRZ67_14290.
* O-1-Alk-1-enyl-2-acyl-sn-glycero-3-phosphoethanolamine <=> 1-Alkenyl-2-acylglycerol. O-1-Alk-1-enyl-2-acyl-sn-glycero-3-phosphoethanolamine + H2O <=> 1-Alkenyl-2-acylglycerol + Ethanolamine phosphate (R07381, EC 3.1.4.3). Catalysed by phospholipase C: FRZ67_09785.
* N-Acetyl-D-galactosaminyl-(N-acetylneuraminyl)-D-galactosyl-D-glucosylceramide <=> GM3. N-Acetyl-D-galactosaminyl-(N-acetylneuraminyl)-D-galactosyl-D-glucosylceramide + H2O <=> GM3 + N-Acetyl-D-galactosamine (R04586, EC 3.2.1.52). Catalysed by hexosaminidase: FRZ67_05150, FRZ67_13035, FRZ67_18030.
* 5-Hydroxyindoleacetaldehyde <=> 5-Hydroxyindoleacetate. 5-Hydroxyindoleacetaldehyde + NAD+ + H2O <=> 5-Hydroxyindoleacetate + H+ + NADH (R04903, EC 1.2.1.3). Catalysed by aldehyde dehydrogenase (NAD+): FRZ67_10055.
* 5-Hydroxykynurenamine <=> 4,6-Dihydroxyquinoline. 5-Hydroxykynurenamine + H2O + Oxygen <=> 4,6-Dihydroxyquinoline + Ammonia + Hydrogen peroxide + H2O (R04908, EC 1.4.3.4). Catalysed by monoamine oxidase: FRZ67_06755.
* 5-Hydroxykynurenamine <=> 5-Hydroxykynurenine. 5-Hydroxykynurenamine + CO2 <=> 5-Hydroxykynurenine (R04909, EC 4.1.1.28). Catalysed by aromatic-L-amino-acid/L-tryptophan decarboxylase: FRZ67_15955.
* L-Selenocystathionine <=> Selenohomocysteine. L-Selenocystathionine + H2O <=> Selenohomocysteine + Ammonia + Pyruvate (R04941, EC 4.4.1.13). Catalysed by cysteine-S-conjugate beta-lyase: FRZ67_00710, FRZ67_04100, FRZ67_12030.
* Selenohomocysteine <=> L-Selenomethionine. Selenohomocysteine + 5-Methyltetrahydropteroyltri-L-glutamate <=> L-Selenomethionine + Tetrahydropteroyltri-L-glutamate (R09365, EC 2.1.1.13). Catalysed by 5-methyltetrahydrofolate--homocysteine methyltransferase: FRZ67_15025, metH.
* L-Selenomethionine <=> Selenomethionyl-tRNA(Met). ATP + L-Selenomethionine + tRNA(Met) <=> AMP + Diphosphate + Selenomethionyl-tRNA(Met) (R04773, EC 6.1.1.10). Catalysed by methionyl-tRNA synthetase: metG (FRZ67_03815).
* D-Urobilinogen <=> Bilirubin beta-diglucuronide. Bilirubin beta-diglucuronide + 2 H2O + 3 Reduced acceptor <=> D-Urobilinogen + 2 D-Glucuronate + 3 Acceptor (R04979, EC 3.2.1.31). Catalysed by beta-glucuronidase: FRZ67_00290.
* GA2 <=> Lactosylceramide. GA2 + H2O <=> Lactosylceramide + N-Acetyl-D-galactosamine (R03492, EC 3.2.1.52). Catalysed by hexosaminidase: FRZ67_05150, FRZ67_13035, FRZ67_18030.
* Guanosine 3'-phosphate <=> Guanosine. Guanosine 3'-phosphate + H2O <=> Guanosine + Orthophosphate (R02148, EC 3.1.3.6). Catalysed by 5'/3'-nucleotidase: surE.
* Ethanol <=> Acetaldehyde. Ethanol + 2 Ferricytochrome c <=> 2 Ferrocytochrome c + Acetaldehyde + 2 H+ (R05198, EC 1.1.2.8). Catalysed by alcohol dehydrogenase (cytochrome c): FRZ67_04620.
* trans-3-Chloroacrylic acid <=> trans-3-Chloroallyl aldehyde. trans-3-Chloroallyl aldehyde + H2O <=> trans-3-Chloroacrylic acid + 2 H+ (R05237, EC 1.2.1.3). Catalysed by aldehyde dehydrogenase (NAD+): FRZ67_10055.
* trans-3-Chloroallyl aldehyde <=> trans-3-Chloro-2-propene-1-ol. trans-3-Chloro-2-propene-1-ol + NAD+ <=> trans-3-Chloroallyl aldehyde + NADH + H+ (R05233, EC 1.1.1.1). Catalysed by alcohol dehydrogenase, propanol-preferring: FRZ67_00095.
* cis-3-Chloroacrylic acid <=> cis-3-Chloroallyl aldehyde. cis-3-Chloroallyl aldehyde + H2O <=> cis-3-Chloroacrylic acid + 2 H+ (R05238, EC 1.2.1.3). Catalysed by aldehyde dehydrogenase (NAD+): FRZ67_10055.
* cis-3-Chloroallyl aldehyde <=> cis-3-Chloro-2-propene-1-ol. cis-3-Chloro-2-propene-1-ol + NAD+ <=> cis-3-Chloroallyl aldehyde + NADH + H+ (R05234, EC 1.1.1.1). Catalysed by alcohol dehydrogenase, propanol-preferring: FRZ67_00095.
* Chloroacetic acid <=> Chloroacetaldehyde. Chloroacetaldehyde + NAD+ + H2O <=> Chloroacetic acid + NADH + H+ (R05286, EC 1.2.1.3). Catalysed by aldehyde dehydrogenase (NAD+): FRZ67_10055.
* Chloroacetaldehyde <=> 2-Chloroethanol. 2-Chloroethanol + 2 Ferricytochrome c <=> Chloroacetaldehyde + 2 Ferrocytochrome c + 2 H+ (R05285, EC 1.1.2.8). Catalysed by alcohol dehydrogenase (cytochrome c): FRZ67_04620.
* Chloroacetic acid <=> Glycolate. Chloroacetic acid + H2O <=> Glycolate + Hydrochloric acid (R05287, EC 3.8.1.2). Catalysed by 2-haloacid dehalogenase: FRZ67_10000.
* cis-2-Chloro-4-carboxymethylenebut-2-en-1,4-olide <=> 2-Chloromaleylacetate. cis-2-Chloro-4-carboxymethylenebut-2-en-1,4-olide + H2O <=> 2-Chloromaleylacetate (R05511, EC 3.1.1.45). Catalysed by carboxymethylenebutenolidase: FRZ67_14110.
* L-Allothreonine <=> Glycine. L-Allothreonine <=> Glycine + Acetaldehyde (R06171, EC 4.1.2.48). Catalysed by threonine aldolase: FRZ67_05085.
* (6Z,9Z,12Z)-Octadecatrienoic acid <=> Linoleate. Linoleate + 2 Reduced ferredoxin + Oxygen + 2 H+ <=> (6Z,9Z,12Z)-Octadecatrienoic acid + 2 Oxidized ferredoxin + 2 H2O (R07063, EC 1.14.19.46). Catalysed by sn-1 linoleoyl-lipid 6-desaturase: FRZ67_13380, FRZ67_21700.
* 4-Fluoromuconolactone <=> 2-Maleylacetate. 4-Fluoromuconolactone + H2O <=> 2-Maleylacetate + Hydrofluoric acid (R08121, EC 3.1.1.45). Catalysed by carboxymethylenebutenolidase: FRZ67_14110.
* 1D-chiro-Inositol <=> 1-Keto-D-chiro-inositol. 1D-chiro-Inositol + NAD+ <=> 1-Keto-D-chiro-inositol + NADH + H+ (R09951, EC 1.1.1.369). Catalysed by myo-inositol 2-dehydrogenase / D-chiro-inositol 1-dehydrogenase: FRZ67_15950.
* 1-Keto-D-chiro-inositol <=> 2,4,6/3,5-Pentahydroxycyclohexanone (R09952, EC 5.3.99.11). Catalysed by 2-keto-myo-inositol isomerase: FRZ67_13865.
* Linamarin <=> Acetone cyanohydrin. Linamarin + H2O <=> Acetone cyanohydrin + beta-D-Glucose (R10040, EC 3.2.1.21). Catalysed by beta-glucosidase: FRZ67_01910, FRZ67_05955, bglX.
* (2-Amino-1-hydroxyethyl)phosphonate <=> Glycine. (2-Amino-1-hydroxyethyl)phosphonate + Oxygen <=> Glycine + Orthophosphate (R10722, EC 1.13.11.78). Catalysed by 2-amino-1-hydroxyethylphosphonate dioxygenase (glycine-forming): FRZ67_07390.
* L-Allothreonine <=> L-2-Amino-3-oxobutanoic acid. L-Allothreonine + NADP+ <=> L-2-Amino-3-oxobutanoic acid + NADPH + H+ (R10851, EC 1.1.1.381). Catalysed by 3-hydroxy acid dehydrogenase / malonic semialdehyde reductase: FRZ67_01585.
* (S)-2-Aminobutanoate <=> 2-Oxobutanoate. (S)-2-Aminobutanoate + 2-Oxoglutarate <=> 2-Oxobutanoate + L-Glutamate (R10991, EC 2.6.1.42). Catalysed by branched-chain amino acid aminotransferase: FRZ67_07285, FRZ67_07495, FRZ67_08705.
* Isomaltose <=> D-Glucose. Isomaltose + H2O <=> alpha-D-Glucose + D-Glucose (R01718, EC 3.2.1.10). Catalysed by oligo-1,6-glucosidase: FRZ67_04050.
* H. pylori KDO2-lipid IVA <=> Stearoyl-KDO2-lipid IVA. Octadecanoyl-[acyl-carrier protein] + H. pylori KDO2-lipid IVA <=> Stearoyl-KDO2-lipid IVA + Acyl-carrier protein (R12193, EC 2.3.1.-). Catalysed by Kdo2-lipid IVA lauroyltransferase/acyltransferase: FRZ67_09840.
* Acyl-[acyl-carrier protein] <=> Acyl phosphate. Acyl-[acyl-carrier protein] + Orthophosphate <=> Acyl phosphate + Acyl-carrier protein (R12240, EC 2.3.1.274). Catalysed by phosphate acyltransferase: plsX (FRZ67_17580).
* Daidzin <=> Daidzein. Daidzin + H2O <=> Daidzein + beta-D-Glucose (R13051, EC 3.2.1.21). Catalysed by beta-glucosidase: FRZ67_01910, FRZ67_05955, bglX.
* beta-L-Fucopyranose <=> L-Fucono-1,5-lactone. beta-L-Fucopyranose + NADP+ <=> L-Fucono-1,5-lactone + NADPH + H+ (R13105, EC 1.1.1.435). Catalysed by L-fucose dehydrogenase: FRZ67_19515.
* Acyl-[acyl-carrier protein] + Malonyl-[acyl-carrier protein] <=> 3-Oxoacyl-[acyl-carrier protein] + CO2 + Acyl-carrier protein (R02768, EC 2.3.1.179, 2.3.1.41). Catalysed by 3-oxoacyl-[acyl-carrier-protein] synthase I: FRZ67_19950, FRZ67_19980; 3-oxoacyl-[acyl-carrier-protein] synthase II: fabF, FRZ67_19875.

Other genes on the map
* FRZ67_04615: c-type cytochrome [K00406]
* FRZ67_23205: c-type cytochrome [K00406]
* FRZ67_00450: acyl-CoA desaturase [K00507; EC 1.14.19.1]
* FRZ67_03170: acyl-CoA desaturase [K00507; EC 1.14.19.1]
* FRZ67_03895: acyl-CoA desaturase [K00507; EC 1.14.19.1]
* atpB (FRZ67_09510): F0F1 ATP synthase subunit A [K02108]
* atpF (FRZ67_09520): F0F1 ATP synthase subunit B [K02109]
* atpE (FRZ67_09515): ATP synthase F0 subunit C [K02110]
* FRZ67_09530: F0F1 ATP synthase subunit alpha [K02111; EC 7.1.2.2, 7.2.2.1]
* FRZ67_11060: F0F1 ATP synthase subunit beta [K02112; EC 7.1.2.2, 7.2.2.1]
* atpH (FRZ67_09525): ATP synthase F1 subunit delta [K02113]
* atpC (FRZ67_11055): ATP synthase F1 subunit epsilon [K02114]
* atpG (FRZ67_08900): ATP synthase F1 subunit gamma [K02115]
* FRZ67_11855: cytochrome c oxidase subunit I [K02274; EC 7.1.1.9]
* FRZ67_11860: cytochrome c oxidase subunit II [K02275; EC 7.1.1.9]
* FRZ67_11840: cytochrome oxidase subunit III [K02276; EC 7.1.1.9]
* FRZ67_11845: heme-copper oxidase subunit III [K02276; EC 7.1.1.9]
* FRZ67_11835: hypothetical protein [K02277; EC 7.1.1.9]
* FRZ67_00245: glucosamine-6-phosphate deaminase [K02564; EC 3.5.99.6]
* nagB (FRZ67_05155): glucosamine-6-phosphate deaminase [K02564; EC 3.5.99.6]
* FRZ67_16490: PASTA domain-containing protein [K03587; EC 3.4.16.4]
* mtgA (FRZ67_10285): monofunctional biosynthetic peptidoglycan transglycosylase [K03814; EC 2.4.99.28]
* FRZ67_22155: NAD(P)/FAD-dependent oxidoreductase [K03885; EC 1.6.5.9]
* FRZ67_06385: penicillin-binding protein [K05366; EC 2.4.99.28, 3.4.16.4]
* pbpC (FRZ67_16465): penicillin-binding protein 1C [K05367; EC 2.4.99.28]
* mrdA (FRZ67_15320): penicillin-binding protein 2 [K05515; EC 3.4.16.4]
* FRZ67_13580: hypothetical protein [K07259; EC 3.4.16.4, 3.4.21.-]
* dacB (FRZ67_22680): D-alanyl-D-alanine carboxypeptidase/D-alanyl-D-alanine-endopeptidase [K07259; EC 3.4.16.4, 3.4.21.-]
* FRZ67_06030: PKD domain-containing protein [K08738]
* FRZ67_10595: c-type cytochrome [K08738]
* FRZ67_10620: c-type cytochrome [K08738]
* FRZ67_13870: carbohydrate-binding protein [K08738]
* FRZ67_21915: carbohydrate-binding protein [K08738]
* crtI (FRZ67_12085): phytoene desaturase [K10210; EC 1.14.99.44]
* ccoN (FRZ67_23215): cytochrome-c oxidase, cbb3-type subunit I [K15862; EC 7.1.1.9]
* FRZ67_21555: peptidase C45 [K19200]
* FRZ67_04355: CRTAC1 family protein [K21162]
* FRZ67_04365: RNA-binding protein [K21162]
* FRZ67_08370: RNA-binding protein [K21162]
* FRZ67_10890: hypothetical protein [K21162]
* FRZ67_13140: hypothetical protein [K21162]
* FRZ67_15375: CRTAC1 family protein [K21162]

Modules complete in this genome
* Lysine biosynthesis, DAP aminotransferase pathway, aspartate => lysine (M00527)
* Valine/isoleucine biosynthesis, pyruvate => valine / 2-oxobutanoate => isoleucine (M00019)
* Cysteine biosynthesis, serine => cysteine (M00021)
* Tryptophan biosynthesis, chorismate => tryptophan (M00023)
* Tetrahydrofolate biosynthesis, GTP => THF (M00126)
* C10-C20 isoprenoid biosynthesis, bacteria (M00364)
* Histidine biosynthesis, PRPP => histidine (M00026)
* Methionine degradation (M00035)
* De novo purine biosynthesis, PRPP + glutamine => IMP (M00048)
* Adenine ribonucleotide biosynthesis, IMP => ADP,ATP (M00049)
* Guanine ribonucleotide biosynthesis, IMP => GDP,GTP (M00050)
* Pyrimidine ribonucleotide biosynthesis, UMP => UDP/UTP,CDP/CTP (M00052)
* beta-Oxidation, acyl-CoA synthesis (M00086)
* CMP-KDO biosynthesis, ribulose-5P => CMP-KDO (M00063)
* ADP-LDmanHep biosynthesis, sedoheptulose-7P => ADP-LDmanHep (M00064)
* Histidine degradation, histidine => N-formiminoglutamate => glutamate (M00045)
* NADH:quinone oxidoreductase, prokaryotes (M00144)
* Citrate cycle, first carbon oxidation, oxaloacetate => 2-oxoglutarate (M00010)
* Citrate cycle, second carbon oxidation, 2-oxoglutarate => oxaloacetate (M00011)
* Glycolysis, core module involving three-carbon compounds (M00002)
* Gluconeogenesis, oxaloacetate => fructose-6P (M00003)
* Pentose phosphate pathway (Pentose phosphate cycle) (M00004)
* PRPP biosynthesis, ribose-5P => PRPP (M00005)
* Pentose phosphate pathway, oxidative phase, glucose-6P => ribulose-5P (M00006)
* Glycolysis (Embden-Meyerhof pathway), glucose => pyruvate (M00001)
* NAD biosynthesis, aspartate => quinolinate => NAD (M00115)
* Pentose phosphate pathway, non-oxidative phase, fructose-6P => ribose-5P (M00007)
* Citrate cycle (TCA cycle, Krebs cycle) (M00009)
* Threonine biosynthesis, aspartate => homoserine => threonine (M00018)
* Coenzyme A biosynthesis, pantothenate => CoA (M00120)
* Heme biosynthesis, plants and bacteria, glutamate => heme (M00121)
* Biotin biosynthesis, pimeloyl-ACP/CoA => biotin (M00123)
* Lycopene biosynthesis, geranylgeranyl-PP => lycopene (M00097)
* Assimilatory sulfate reduction, sulfate => H2S (M00176)
* Isoleucine biosynthesis, pyruvate => 2-oxobutanoate (M00535)
* Cytochrome c oxidase, prokaryotes (M00155)
* Glycine cleavage system (M00621)
* Isoleucine biosynthesis, threonine => 2-oxobutanoate => isoleucine (M00570)
* Galacturonate degradation, bacteria, galacturonate => pyruvate + glyceraldehyde-3P (M00631)
* F-type ATPase, prokaryotes and chloroplasts (M00157)
* Leucine biosynthesis, 2-oxoisovalerate => 2-oxoisocaproate (M00432)
* Fatty acid biosynthesis, initiation (M00082)
* Fatty acid biosynthesis, elongation (M00083)
* CAM (Crassulacean acid metabolism), dark (M00168)
* Pyruvate oxidation, pyruvate => acetyl-CoA (M00307)
* Phosphatidylethanolamine (PE) biosynthesis, PA => PS => PE (M00093)
* dTDP-L-Rha biosynthesis, Glc-1P => dTDP-L-Rha (M00793)
* Glycogen biosynthesis, glucose-1P => glycogen/starch (M00854)
* Lipoic acid biosynthesis, plants and bacteria, octanoyl-ACP => dihydrolipoyl-E2/H (M00881)
* Proline degradation, proline => glutamate (M00970)
* Proline metabolism (M00972)
* Menaquinone biosynthesis, futalosine pathway (M00930)
* GDP-L-Fuc biosynthesis, GDP-Man => GDP-L-Fuc (M01016)
* GDP-DDmanHep biosynthesis, sedoheptulose-7P => GDP-DDmanHep (M01028)
* UDP-GlcA/GalA biosynthesis, UDP-Glc => UDP-GlcA => UDP-GalA (M00999)
* UDP-ManNAc3NAcA biosynthesis, UDP-GlcNAc => UDP-ManNAc3NAcA (M01035)
* UDP-Galf biosynthesis, UDP-Glc => UDP-Galf (M01004)
* Zeaxanthin biosynthesis, lycopene => beta-carotene => zeaxanthin (M01045)
* GDP-Man biosynthesis, Fru-6P => GDP-Man (M01000)
